Path2Models BMID000000140354: Pyruvate metabolism
Organism: Streptomyces cattleya (strain ATCC 35852 / DSM 46488 / JCM 4925 / NBRC 14057 / NRRL 8057)
45 reactions and 106 genes.
The model assigns no subsystems; reactions are grouped by the KEGG pathway of their KEGG reaction, so a group may be only a fragment of its pathway. Arrows are two-way because the pipeline did not curate directions.

- CoA + acetoacetyl-CoA(4-) ⇌ 2 acetyl-CoA(4-) in the intracellular. Acetyl-CoA:acetyl-CoA C-acetyltransferase (EC 2.3.1.16, 2.3.1.9), encoded by SCAT_0751 or SCAT_1443 or SCAT_2098 or SCAT_3467 or SCAT_4217 or SCAT_5102 or SCAT_5622 or SCAT_p1291.
- dihydrolipoylprotein + acetyl-CoA(4-) ⇌ CoA + [Dihydrolipoyllysine-residue acetyltransferase] S-acetyldihydrolipoyllysine in the intracellular. acetyl-CoA:enzyme N6-(dihydrolipoyl)lysine S-acetyltransferase (EC 2.3.1.12), encoded by SCAT_3047 or SCAT_3059 or SCAT_4423 or SCAT_0117 or SCAT_1303 or SCAT_1481 or SCAT_3048 or SCAT_3049 or SCAT_3060 or SCAT_3061 or SCAT_3812 or SCAT_4424 or SCAT_4425 or SCAT_5423 or SCAT_p1478 or SCAT_p1479.
- H(+) + [Dihydrolipoyllysine-residue acetyltransferase] S-acetyldihydrolipoyllysine + Thiamine diphosphate ⇌ 2-Hydroxyethyl-ThPP + Enzyme N6-(lipoyl)lysine in the intracellular. R03270 (EC 1.2.4.1), encoded by SCAT_1481 or SCAT_3048 or SCAT_3049 or SCAT_3060 or SCAT_3061 or SCAT_4424 or SCAT_4425 or SCAT_p1478 or SCAT_p1479 or SCAT_0117 or SCAT_1303 or SCAT_3047 or SCAT_3059 or SCAT_3812 or SCAT_4423 or SCAT_5423.
- H(+) + H(+) + pyruvate + Thiamine diphosphate ⇌ CO(2) + 2-Hydroxyethyl-ThPP in the intracellular. pyruvate:thiamin diphosphate acetaldehydetransferase (decarboxylating) (EC 1.2.4.1, 2.2.1.6, 4.1.1.1), encoded by SCAT_1481 or SCAT_3048 or SCAT_3049 or SCAT_3060 or SCAT_3061 or SCAT_4424 or SCAT_4425 or SCAT_p1478 or SCAT_p1479 or SCAT_0190 or SCAT_4337 or SCAT_4338 or SCAT_0117 or SCAT_1303 or SCAT_3047 or SCAT_3059 or SCAT_3812 or SCAT_4423 or SCAT_5423 or MetaCyc_GJCM_6211_MONOMER or MetaCyc_GJCM_7349_MONOMER or MetaCyc_GJCM_7350_MONOMER or MetaCyc_GJCM_100_MONOMER or MetaCyc_GJCM_1480_MONOMER or MetaCyc_GJCM_3068_MONOMER or MetaCyc_GJCM_3069_MONOMER or MetaCyc_GJCM_4465_MONOMER or MetaCyc_GJCM_4466_MONOMER.
- H(+) + oxaloacetate + GTP ⇌ CO(2) + GDP(2-) + phosphoenolpyruvate in the intracellular. GTP:oxaloacetate carboxy-lyase (adding GTP;phosphoenolpyruvate-forming) (EC 4.1.1.32), encoded by SCAT_3865 or SCAT_2130 or MetaCyc_GJCM_2139_MONOMER or MetaCyc_GJCM_3898_MONOMER.
- H(+) + CO(2) + phosphoenolpyruvate + IDP ⇌ ITP(3-) + oxaloacetate in the intracellular. ITP:oxaloacetate carboxy-lyase (adding ITP; phosphoenolpyruvate-forming) (EC 4.1.1.32, 4.1.1.49), encoded by SCAT_3865 or SCAT_2130.
- H(+) + NADH(2-) + oxaloacetate ⇌ NAD(+) + (S)-malate in the intracellular. (S)-malate:NAD+ oxidoreductase (EC 1.1.1.299, 1.1.1.37, 1.1.1.38), encoded by SCAT_3714.
- H2O + fumarate(2-) ⇌ (S)-malate in the intracellular. (S)-malate hydro-lyase (fumarate-forming) (EC 4.2.1.2), encoded by SCAT_3910 or SCAT_3911 or MetaCyc_GJCM_3943_MONOMER.
- NAD(+) + (S)-malate ⇌ NADH(2-) + CO(2) + pyruvate in the intracellular. (S)-malate:NAD+ oxidoreductase (decarboxylating) (EC 1.1.1.38, 1.1.1.39, 1.1.1.40, 4.1.1.3), encoded by SCAT_1976 or SCAT_4111 or MetaCyc_GJCM_3747_MONOMER.
- H(+) + oxaloacetate + phosphate ⇌ CO(2) + H2O + phosphoenolpyruvate in the intracellular. phosphate:oxaloacetate carboxy-lyase (adding phosphate;phosphoenolpyruvate-forming) (EC 4.1.1.31), encoded by SCAT_2130 or SCAT_3865.
- H2O + pyruvate + Ubiquinone ⇌ CO(2) + acetate + Ubiquinol in the intracellular. pyruvate:ubiquinone oxidoreductase (EC 1.2.5.1), encoded by SCAT_0100 or SCAT_4894 or SCAT_p0340.
- acetyl phosphate(2-) + ADP ⇌ acetate + ATP in the intracellular. ATP:acetate phosphotransferase (EC 2.7.2.1, 2.7.2.15), encoded by SCAT_4245 or MetaCyc_GJCM_4281_MONOMER.
- H(+) + acetate + ATP ⇌ diphosphate(3-) + acetyl AMP in the intracellular. ATP:acetate adenylyltransferase (EC 6.2.1.1), encoded by SCAT_2873 or SCAT_4769.
- H(+) + AMP + acetyl-CoA(4-) ⇌ CoA + acetyl AMP in the intracellular. acetyl adenylate:CoA acetyltransferase (EC 6.2.1.1), encoded by SCAT_2873 or SCAT_4769.
- pyruvate + ATP + phosphate ⇌ H(+) + diphosphate(3-) + AMP + phosphoenolpyruvate in the intracellular. ATP:pyruvate,phosphate phosphotransferase (EC 2.7.9.1), encoded by SCAT_1557 or MetaCyc_GJCM_1559_MONOMER.
- pyruvate + ATP ⇌ H(+) + ADP + phosphoenolpyruvate in the intracellular. ATP:pyruvate 2-O-phosphotransferase (EC 2.7.1.40), encoded by SCAT_1140 or SCAT_4244 or SCAT_1734 or MetaCyc_GJCM_1134_MONOMER or MetaCyc_GJCM_4280_MONOMER.
- pyruvate + ribonucleoside triphosphate ⇌ ribonucleoside diphosphate + phosphoenolpyruvate in the intracellular. NTP:pyruvate O2-phosphotransferase (EC 2.7.1.40), encoded by SCAT_1140 or SCAT_4244.
- CO(2) + ADP + phosphoenolpyruvate ⇌ ATP + oxaloacetate in the intracellular. ATP:oxaloacetate carboxy-lyase (transphosphorylating;phosphoenolpyruvate-forming) (EC 4.1.1.49), encoded by SCAT_2130 or SCAT_3865 or MetaCyc_GJCM_2139_MONOMER or MetaCyc_GJCM_3898_MONOMER.
- H(+) + oxaloacetate + NADPH ⇌ NADP(+) + (S)-malate in the intracellular. (S)-malate:NADP+ oxidoreductase (EC 1.1.1.299, 1.1.1.82), encoded by SCAT_3714 or MetaCyc_GJCM_3747_MONOMER.
- H2O + acetyl-CoA(4-) + glyoxylate ⇌ H(+) + CoA + (S)-malate in the intracellular. acetyl-CoA:glyoxylate C-acetyltransferase (thioester-hydrolysing, carboxymethyl-forming) (EC 2.3.3.9, 4.1.3.2), encoded by SCAT_4782 or MetaCyc_GJCM_4820_MONOMER.
- CO(2) + pyruvate + NADPH ⇌ NADP(+) + (S)-malate in the intracellular. (S)-Malate:NADP+ oxidoreductase(oxaloacetate-decarboxylating) (EC 1.1.1.38, 1.1.1.39, 1.1.1.40, 4.1.1.3), encoded by MetaCyc_GJCM_3747_MONOMER.
- H2O + NADP(+) + acetaldehyde ⇌ 2 H(+) + acetate + NADPH in the intracellular. Acetaldehyde:NADP+ oxidoreductase (EC 1.2.1.3, 1.2.1.4, 1.2.1.5), no gene assigned.
- H2O + acetyl phosphate(2-) ⇌ H(+) + acetate + phosphate in the intracellular. Acetyl phosphate phosphohydrolase (EC 3.6.1.7), encoded by SCAT_4412.
- acetyl phosphate(2-) + phosphate ⇌ diphosphate(3-) + acetate in the intracellular. diphosphate:acetate phosphotransferase (EC 2.7.2.12), encoded by SCAT_4245.
- CoA + acetate + ATP ⇌ acetyl-CoA(4-) + ADP + phosphate in the intracellular. Acetate:CoA ligase (ADP-forming) (EC 6.2.1.13), encoded by SCAT_2873 or SCAT_4769 or MetaCyc_GJCM_2885_MONOMER or MetaCyc_GJCM_4807_MONOMER.
- H(+) + malonyl-CoA(5-) + ADP + phosphate ⇌ acetyl-CoA(4-) + ATP + bicarbonate in the intracellular. Acetyl-CoA:carbon-dioxide ligase (ADP-forming) (EC 6.4.1.2), encoded by SCAT_5030 or SCAT_5031 or SCAT_5032 or SCAT_1855 or SCAT_3815.
- pyruvate + ATP + bicarbonate ⇌ H(+) + oxaloacetate + ADP + phosphate in the intracellular. Pyruvate:carbon-dioxide ligase (ADP-forming) (EC 6.4.1.1), no gene assigned.
- CO(2) + phosphoenolpyruvate + phosphate ⇌ diphosphate(3-) + oxaloacetate in the intracellular. diphosphate:oxaloacetate carboxy-lyase (transphosphorylating;phosphoenolpyruvate-forming) (EC 4.1.1.38), encoded by MetaCyc_GJCM_2139_MONOMER or MetaCyc_GJCM_3898_MONOMER.
- H2O + acetyl-CoA(4-) + 3-methyl-2-oxobutanoate ⇌ H(+) + CoA + (2S)-2-isopropylmalate(2-) in the intracellular. acetyl-CoA:3-methyl-2-oxobutanoate C-acetyltransferase (thioester-hydrolysing, carboxymethyl-forming) (EC 2.3.3.13, 4.1.3.12), encoded by SCAT_1577 or SCAT_4361 or MetaCyc_GJCM_1579_MONOMER.
- CoA + acetyl phosphate(2-) ⇌ acetyl-CoA(4-) + phosphate in the intracellular. acetyl-CoA:phosphate acetyltransferase (EC 2.3.1.8), encoded by SCAT_4246 or MetaCyc_GJCM_4282_MONOMER.
- CoA + pyruvate ⇌ acetyl-CoA(4-) + formate in the intracellular. Acetyl-CoA:formate C-acetyltransferase (EC 1.97.1.4, 2.3.1.54), encoded by SCAT_0117 or SCAT_1303 or SCAT_1481 or SCAT_3047 or SCAT_3048 or SCAT_3049 or SCAT_3059 or SCAT_3060 or SCAT_3061 or SCAT_3812 or SCAT_4423 or SCAT_4424 or SCAT_4425 or SCAT_5423 or SCAT_p1478 or SCAT_p1479.
- H(+) + CO(2) + reduced ferredoxin + acetyl-CoA(4-) ⇌ CoA + oxidized ferredoxin + pyruvate in the intracellular. pyruvate:ferredoxin 2-oxidoreductase (CoA-acetylating) (EC 1.2.7.-, 1.2.7.1), encoded by SCAT_0117 or SCAT_1303 or SCAT_1481 or SCAT_3047 or SCAT_3048 or SCAT_3049 or SCAT_3059 or SCAT_3060 or SCAT_3061 or SCAT_3812 or SCAT_4423 or SCAT_4424 or SCAT_4425 or SCAT_5423 or SCAT_p1478 or SCAT_p1479.
- H2O + pyruvate + ATP ⇌ 2 H(+) + AMP + phosphoenolpyruvate + phosphate in the intracellular. ATP:pyruvate,water phosphotransferase (EC 2.7.9.2), encoded by SCAT_1140 or SCAT_4244.
- H(+) + NADH(2-) + pyruvate ⇌ (S)-lactate + NAD(+) in the intracellular. (S)-Lactate:NAD+ oxidoreductase (EC 1.1.1.27), no gene assigned.
- H2O + (S)-lactaldehyde + NAD(+) ⇌ 2 H(+) + NADH(2-) + (S)-lactate in the intracellular. (S)-lactaldehyde:NAD+ oxidoreductase (EC 1.2.1.-, 1.2.1.21, 1.2.1.22), no gene assigned.
- CO(2) + H2O + acetate ⇌ (S)-lactate + dioxygen in the intracellular. (S)-lactate:oxygen 2-oxidoreductase (decarboxylating) (EC 1.13.12.4), encoded by MetaCyc_GJCM_21_MONOMER.
- H(+) + NADH(2-) + Enzyme N6-(lipoyl)lysine ⇌ dihydrolipoylprotein + NAD(+) in the intracellular. enzyme N6-(dihydrolipoyl)lysine:NAD+ oxidoreductase (EC 1.8.1.4), encoded by SCAT_0117 or SCAT_1303 or SCAT_3812 or SCAT_5423 or SCAT_1304 or SCAT_3504 or SCAT_3505 or SCAT_4124 or SCAT_p1480 or SCAT_1481 or SCAT_3047 or SCAT_3048 or SCAT_3049 or SCAT_3059 or SCAT_3060 or SCAT_3061 or SCAT_4423 or SCAT_4424 or SCAT_4425 or SCAT_p1478 or SCAT_p1479.
- H2O + NAD(+) + (R)-lactaldehyde ⇌ 2 H(+) + NADH(2-) + (R)-lactate in the intracellular. (R)-Lactaldehyde:NAD+ 2-oxidoreductase (EC 1.2.1.21, 1.2.1.23), no gene assigned.
- H(+) + (R)-lactate + glutathione ⇌ (R)-S-lactoylglutathionate(1-) + H2O in the intracellular. (R)-S-Lactoylglutathione hydrolase (EC 3.1.2.6), encoded by MetaCyc_GJCM_2749_MONOMER.
- methylglyoxal + glutathione ⇌ (R)-S-lactoylglutathionate(1-) in the intracellular. (R)-S-Lactoylglutathione methylglyoxal-lyase (isomerizing) (EC 4.4.1.5), encoded by MetaCyc_GJCM_5469_MONOMER.
- H(+) + NADH(2-) + pyruvate ⇌ (R)-lactate + NAD(+) in the intracellular. (R)-Lactate:NAD+ oxidoreductase (EC 1.1.1.28), no gene assigned.
- H(+) + NADH(2-) + methylglyoxal ⇌ NAD(+) + (R)-lactaldehyde in the intracellular. (R)-Lactaldehyde:NAD+ oxidoreductase (EC 1.1.1.21, 1.1.1.78, 1.1.1.79), encoded by MetaCyc_GJCM_6585_MONOMER or MetaCyc_GJCM_4946_MONOMER.
- H2O + acetaldehyde + NAD(+) ⇌ 2 H(+) + NADH(2-) + acetate in the intracellular. Acetaldehyde:NAD+ oxidoreductase (EC 1.17.1.4, 1.2.1.18, 1.2.1.19, 1.2.1.21, 1.2.1.22, 1.2.1.24, 1.2.1.28, 1.2.1.3, 1.2.1.31, 1.2.1.32, 1.2.1.36, 1.2.1.39, 1.2.1.41, 1.2.1.46, 1.2.1.47, 1.2.1.48, 1.2.1.5, 1.2.1.69, 1.2.1.8, 1.5.1.12), encoded by MetaCyc_GJCM_6513_MONOMER or MetaCyc_GJCM_7352_MONOMER or MetaCyc_GJCM_917_MONOMER or MetaCyc_GJCM_944_MONOMER or MetaCyc_GJCM_1414_MONOMER or MetaCyc_GJCM_2385_MONOMER or MetaCyc_GJCM_3836_MONOMER or MetaCyc_GJCM_3837_MONOMER or MetaCyc_GJCM_4509_MONOMER or MetaCyc_GJCM_4517_MONOMER or MetaCyc_GJCM_5459_MONOMER.
- H(+) + NADH(2-) + acetyl-CoA(4-) ⇌ CoA + acetaldehyde + NAD(+) in the intracellular. acetaldehyde:NAD+ oxidoreductase (CoA-acetylating) (EC 1.2.1.10), encoded by MetaCyc_GJCM_6513_MONOMER or MetaCyc_GJCM_7352_MONOMER or MetaCyc_GJCM_917_MONOMER or MetaCyc_GJCM_944_MONOMER or MetaCyc_GJCM_1414_MONOMER or MetaCyc_GJCM_2385_MONOMER or MetaCyc_GJCM_3836_MONOMER or MetaCyc_GJCM_3837_MONOMER or MetaCyc_GJCM_4509_MONOMER or MetaCyc_GJCM_4517_MONOMER or MetaCyc_GJCM_5459_MONOMER.
- succinate(2-) + Ubiquinone ⇌ Ubiquinol + fumarate(2-) in the intracellular. Succinate:ubiquinone oxidoreductase (EC 1.3.5.1), encoded by SCAT_3760 or SCAT_3761 or SCAT_3762 or SCAT_3763 or SCAT_3957 or SCAT_3958 or SCAT_5084 or SCAT_5085 or SCAT_5086.